A KEGG organism pathway
Organism: Phocaeicola salanitronis (Prokaryotes > Bacteria > Bacteroidota > Phocaeicola) (part 3 of 6)
Derived from the reference map by orthology, which does not show that the pathway is active here.

Reaction sequence 35:
2. Pyruvate <=> Phosphoenolpyruvate. ATP + Pyruvate + Orthophosphate <=> AMP + Phosphoenolpyruvate + Diphosphate (R00206, EC 2.7.9.1). Catalysed by pyruvate, orthophosphate dikinase: Bacsa_0264.

Reaction sequence 36:
1. Starch <=> D-Glucose 1-phosphate. Starch + Orthophosphate <=> Amylose + D-Glucose 1-phosphate (R02111, EC 2.4.1.1). Catalysed by glycogen phosphorylase: Bacsa_3641; 4-alpha-glucanotransferase: Bacsa_0307, Bacsa_2062; pullulanase: Bacsa_0245, Bacsa_0308.
2. D-Glucose 1-phosphate <=> D-Glucose 6-phosphate (R08639, EC 5.4.2.2). Catalysed by phosphoglucomutase: Bacsa_0861.

Reaction sequence 37:
1. GDP-mannose <=> GDP-4-dehydro-6-deoxy-D-mannose. GDP-mannose <=> GDP-4-dehydro-6-deoxy-D-mannose + H2O (R00888, EC 4.2.1.47). Catalysed by GDPmannose 4,6-dehydratase: Bacsa_0236.
2. GDP-4-dehydro-6-deoxy-D-mannose <=> GDP-L-fucose. GDP-L-fucose + NADP+ <=> GDP-4-dehydro-6-deoxy-D-mannose + NADPH + H+ (R05692, EC 1.1.1.271). Catalysed by GDP-L-fucose synthase: Bacsa_0060, Bacsa_0235.

Reaction sequence 38:
1. UDP-glucose <=> UDP-alpha-D-galactose (R00291, EC 5.1.3.2). Catalysed by UDP-glucose 4-epimerase: Bacsa_2810.
2. UDP-alpha-D-galactose <=> UDP-alpha-D-galactofuranose (R00505, EC 5.4.99.9). Catalysed by UDP-galactopyranose mutase: Bacsa_1195, Bacsa_2640.

Reaction sequence 39:
1. L-Fucose <=> L-Fucose 1-phosphate. ATP + L-Fucose <=> ADP + L-Fucose 1-phosphate (R03161, EC 2.7.1.52). Catalysed by fucokinase / fucose-1-phosphate guanylyltransferase: Bacsa_0234.
2. L-Fucose 1-phosphate <=> GDP-L-fucose. GTP + L-Fucose 1-phosphate <=> Diphosphate + GDP-L-fucose (R01951, EC 2.7.7.30). Catalysed by fucokinase / fucose-1-phosphate guanylyltransferase: Bacsa_0234.

Reaction sequence 40 (genes listed for only part of it):
1. Acetyl-CoA + Oxaloacetate <=> Citrate. Reaction R00351 (Bacsa_0107), as in step 1 of reaction sequence 12.
2. Citrate <=> Isocitrate. Reaction R01325 (Bacsa_0109), as in step 2 of reaction sequence 12. Then: Reaction R01900 (Bacsa_0109), as in step 2 of reaction sequence 12. Alternatively: Reaction R01324 (Bacsa_0109), as in step 2 of reaction sequence 12.
3. Isocitrate <=> 2-Oxoglutarate. Reaction R01899 (Bacsa_0108), as in step 3 of reaction sequence 12. Then: Reaction R00268 (Bacsa_0108), as in step 3 of reaction sequence 12. Alternatively: Reaction R00267 (Bacsa_0108), as in step 3 of reaction sequence 12.
4. 2-Oxoglutarate + Enzyme N6-(lipoyl)lysine => [Dihydrolipoyllysine-residue succinyltransferase] S-succinyldihydrolipoyllysine. Reaction R00621 then R03316 or R01700. No gene is listed for this step.
5. [Dihydrolipoyllysine-residue succinyltransferase] S-succinyldihydrolipoyllysine => Succinyl-CoA + Enzyme N6-(dihydrolipoyl)lysine. Reaction R02570. No gene is listed for this step.
6. Enzyme N6-(dihydrolipoyl)lysine <=> Enzyme N6-(lipoyl)lysine. Reaction R07618 (Bacsa_2427), as in step 4 of reaction sequence 26.
  Alternative to steps 4-5: 2-Oxoglutarate <=> Succinyl-CoA. 2 Reduced ferredoxin + Succinyl-CoA + CO2 + 2 H+ <=> 2 Oxidized ferredoxin + 2-Oxoglutarate + CoA (R01197, EC 1.2.7.11, 1.2.7.3). Catalysed by 2-oxoglutarate/2-oxoacid ferredoxin oxidoreductase subunit alpha: Bacsa_0132, Bacsa_2501; 2-oxoglutarate/2-oxoacid ferredoxin oxidoreductase subunit beta: Bacsa_0130, Bacsa_2500; 2-oxoglutarate ferredoxin oxidoreductase subunit delta: Bacsa_0133; 2-oxoglutarate ferredoxin oxidoreductase subunit gamma: Bacsa_0129.
7. Succinyl-CoA <=> Succinate. Reaction R00405 or R00432 or R00727 or R10343. No gene is listed for this step.
8. Succinate <=> Fumarate. Quinone + Succinate <=> Hydroquinone + Fumarate (R02164, EC 1.3.5.1). Catalysed by succinate dehydrogenase flavoprotein subunit: Bacsa_2107; succinate dehydrogenase iron-sulfur subunit: Bacsa_2106; succinate dehydrogenase cytochrome b subunit: Bacsa_2108.
9. Fumarate <=> (S)-Malate. (S)-Malate <=> Fumarate + H2O (R01082, EC 4.2.1.2). Catalysed by fumarate hydratase, class I: Bacsa_2874.
10. (S)-Malate <=> Oxaloacetate. (S)-Malate + NAD+ <=> Oxaloacetate + NADH + H+ (R00342, EC 1.1.1.37). Catalysed by malate dehydrogenase: Bacsa_2823.

Reaction sequence 41 (genes listed for only part of it):
1. 5-Phospho-alpha-D-ribose 1-diphosphate + L-Glutamine <=> 5-Phosphoribosylamine. 5-Phosphoribosylamine + Diphosphate + L-Glutamate <=> L-Glutamine + 5-Phospho-alpha-D-ribose 1-diphosphate + H2O (R01072, EC 2.4.2.14). Catalysed by amidophosphoribosyltransferase: Bacsa_3402, Bacsa_3554.
2. 5-Phosphoribosylamine <=> 5'-Phosphoribosylglycinamide. ATP + 5-Phosphoribosylamine + Glycine <=> ADP + Orthophosphate + 5'-Phosphoribosylglycinamide (R04144, EC 6.3.4.13). Catalysed by phosphoribosylamine---glycine ligase: Bacsa_2261.
3. 5'-Phosphoribosylglycinamide <=> 5'-Phosphoribosyl-N-formylglycinamide. 10-Formyltetrahydrofolate + 5'-Phosphoribosylglycinamide <=> Tetrahydrofolate + 5'-Phosphoribosyl-N-formylglycinamide (R04325, EC 2.1.2.2). Catalysed by phosphoribosylglycinamide formyltransferase 1: Bacsa_2232. Alternatively: Formate + ATP + 5'-Phosphoribosylglycinamide <=> ADP + Orthophosphate + 5'-Phosphoribosyl-N-formylglycinamide (R06974, EC 6.3.1.21). Catalysed by phosphoribosylglycinamide formyltransferase 2: Bacsa_1332.
4. 5'-Phosphoribosyl-N-formylglycinamide <=> 2-(Formamido)-N1-(5'-phosphoribosyl)acetamidine. ATP + 5'-Phosphoribosyl-N-formylglycinamide + L-Glutamine + H2O <=> ADP + Orthophosphate + 2-(Formamido)-N1-(5'-phosphoribosyl)acetamidine + L-Glutamate (R04463, EC 6.3.5.3). Catalysed by phosphoribosylformylglycinamidine synthase: Bacsa_0773.
5. 2-(Formamido)-N1-(5'-phosphoribosyl)acetamidine <=> Aminoimidazole ribotide. ATP + 2-(Formamido)-N1-(5'-phosphoribosyl)acetamidine <=> ADP + Orthophosphate + Aminoimidazole ribotide (R04208, EC 6.3.3.1). Catalysed by phosphoribosylformylglycinamidine cyclo-ligase: Bacsa_3393.
6. Aminoimidazole ribotide <=> 5-Carboxyamino-1-(5-phospho-D-ribosyl)imidazole. Reaction R07404. No gene is listed for this step.
7. 5-Carboxyamino-1-(5-phospho-D-ribosyl)imidazole <=> 1-(5-Phospho-D-ribosyl)-5-amino-4-imidazolecarboxylate (R07405, EC 5.4.99.18). Catalysed by 5-(carboxyamino)imidazole ribonucleotide mutase: Bacsa_1982.
8. 1-(5-Phospho-D-ribosyl)-5-amino-4-imidazolecarboxylate <=> 1-(5'-Phosphoribosyl)-5-amino-4-(N-succinocarboxamide)-imidazole. ATP + 1-(5-Phospho-D-ribosyl)-5-amino-4-imidazolecarboxylate + L-Aspartate <=> ADP + Orthophosphate + 1-(5'-Phosphoribosyl)-5-amino-4-(N-succinocarboxamide)-imidazole (R04591, EC 6.3.2.6). Catalysed by phosphoribosylaminoimidazole-succinocarboxamide synthase: Bacsa_0144.
9. 1-(5'-Phosphoribosyl)-5-amino-4-(N-succinocarboxamide)-imidazole <=> 1-(5'-Phosphoribosyl)-5-amino-4-imidazolecarboxamide. 1-(5'-Phosphoribosyl)-5-amino-4-(N-succinocarboxamide)-imidazole <=> Fumarate + 1-(5'-Phosphoribosyl)-5-amino-4-imidazolecarboxamide (R04559, EC 4.3.2.2). Catalysed by adenylosuccinate lyase: Bacsa_1904.
10. 1-(5'-Phosphoribosyl)-5-amino-4-imidazolecarboxamide <=> 1-(5'-Phosphoribosyl)-5-formamido-4-imidazolecarboxamide. 10-Formyltetrahydrofolate + 1-(5'-Phosphoribosyl)-5-amino-4-imidazolecarboxamide <=> Tetrahydrofolate + 1-(5'-Phosphoribosyl)-5-formamido-4-imidazolecarboxamide (R04560, EC 2.1.2.3). Catalysed by phosphoribosylaminoimidazolecarboxamide formyltransferase / IMP cyclohydrolase: Bacsa_1393, Bacsa_2881.
11. 1-(5'-Phosphoribosyl)-5-formamido-4-imidazolecarboxamide <=> IMP. IMP + H2O <=> 1-(5'-Phosphoribosyl)-5-formamido-4-imidazolecarboxamide (R01127, EC 3.5.4.10). Catalysed by phosphoribosylaminoimidazolecarboxamide formyltransferase / IMP cyclohydrolase: Bacsa_1393, Bacsa_2881.

Reaction sequence 42 (genes listed for only part of it):
1. CO2 + D-Ribulose 1,5-bisphosphate <=> 3-Phospho-D-glycerate. Reaction R00024. No gene is listed for this step.
2. 3-Phospho-D-glycerate <=> 3-Phospho-D-glyceroyl phosphate. Reaction R01512 (Bacsa_0031), as in step 7 of reaction sequence 5.
3. 3-Phospho-D-glyceroyl phosphate <=> D-Glyceraldehyde 3-phosphate. Reaction R01061 (Bacsa_1440), as in step 6 of reaction sequence 5.
4. D-Glyceraldehyde 3-phosphate <=> Glycerone phosphate. Reaction R01015 (Bacsa_2490), as in step 5 of reaction sequence 5.
5. D-Glyceraldehyde 3-phosphate + Glycerone phosphate <=> D-Fructose 1,6-bisphosphate. Reaction R01068 (Bacsa_1888), as in step 4 of reaction sequence 5.
6. D-Fructose 1,6-bisphosphate <=> D-Fructose 6-phosphate. Reaction R00762 (Bacsa_0688), as in step 8 of reaction sequence 9.
7. D-Fructose 6-phosphate + D-Glyceraldehyde 3-phosphate <=> D-Erythrose 4-phosphate + D-Xylulose 5-phosphate (R01067, EC 2.2.1.1). Catalysed by transketolase: Bacsa_0909.
8. D-Erythrose 4-phosphate + Glycerone phosphate <=> Sedoheptulose 1,7-bisphosphate. Sedoheptulose 1,7-bisphosphate <=> Glycerone phosphate + D-Erythrose 4-phosphate (R01829, EC 4.1.2.13). Catalysed by fructose-bisphosphate aldolase, class II: Bacsa_1888.
9. From the product of step 7: D-Erythrose 4-phosphate + D-Fructose 6-phosphate <=> Sedoheptulose 7-phosphate + D-Glyceraldehyde 3-phosphate. Reaction R08575. No gene is listed for this step.
10. From the product of step 8: Sedoheptulose 1,7-bisphosphate <=> Sedoheptulose 7-phosphate. Reaction R01845. No gene is listed for this step.
11. Sedoheptulose 7-phosphate + D-Glyceraldehyde 3-phosphate <=> D-Ribose 5-phosphate + D-Xylulose 5-phosphate (R01641, EC 2.2.1.1). Catalysed by transketolase: Bacsa_0909.
12. D-Ribose 5-phosphate <=> D-Ribulose 5-phosphate (R01056, EC 5.3.1.6). Catalysed by ribose 5-phosphate isomerase B: Bacsa_0910.
13. From the product of step 11: D-Xylulose 5-phosphate <=> D-Ribulose 5-phosphate. D-Ribulose 5-phosphate <=> D-Xylulose 5-phosphate (R01529, EC 5.1.3.1). Catalysed by ribulose-phosphate 3-epimerase: Bacsa_0304.
14. D-Ribulose 5-phosphate <=> D-Ribulose 1,5-bisphosphate. Reaction R01523. No gene is listed for this step.

Reaction sequence 43:
1. ADP <=> dADP. dADP + Thioredoxin disulfide + H2O <=> Thioredoxin + ADP (R02017, EC 1.17.4.1). Catalysed by ribonucleoside-diphosphate reductase alpha chain: Bacsa_0104.
2. dADP <=> dATP. ATP + dADP <=> ADP + dATP (R01137, EC 2.7.4.6). Catalysed by nucleoside-diphosphate kinase: Bacsa_0793.
3. New starting compound: GDP <=> dGDP. dGDP + Thioredoxin disulfide + H2O <=> GDP + Thioredoxin (R02019, EC 1.17.4.1). Catalysed by ribonucleoside-diphosphate reductase alpha chain: Bacsa_0104.
4. dGDP <=> dGTP. ATP + dGDP <=> ADP + dGTP (R01857, EC 2.7.4.6). Catalysed by nucleoside-diphosphate kinase: Bacsa_0793.
5. New starting compound: CDP <=> dCDP. dCDP + Thioredoxin disulfide + H2O <=> Thioredoxin + CDP (R02024, EC 1.17.4.1). Catalysed by ribonucleoside-diphosphate reductase alpha chain: Bacsa_0104.
6. dCDP <=> dCTP. ATP + dCDP <=> ADP + dCTP (R02326, EC 2.7.4.6). Catalysed by nucleoside-diphosphate kinase: Bacsa_0793.
7. New starting compound: UDP <=> dUDP. dUDP + Thioredoxin disulfide + H2O <=> Thioredoxin + UDP (R02018, EC 1.17.4.1). Catalysed by ribonucleoside-diphosphate reductase alpha chain: Bacsa_0104.
8. dUDP <=> dUTP. ATP + dUDP <=> ADP + dUTP (R02331, EC 2.7.4.6). Catalysed by nucleoside-diphosphate kinase: Bacsa_0793.

Reaction sequence 44 (genes listed for only part of it):
1. D-Glyceraldehyde 3-phosphate + Pyruvate <=> 1-Deoxy-D-xylulose 5-phosphate. Pyruvate + D-Glyceraldehyde 3-phosphate <=> 1-Deoxy-D-xylulose 5-phosphate + CO2 (R05636, EC 2.2.1.7). Catalysed by 1-deoxy-D-xylulose-5-phosphate synthase: Bacsa_1765.
2. 1-Deoxy-D-xylulose 5-phosphate <=> 2-C-Methyl-D-erythritol 4-phosphate. 2-C-Methyl-D-erythritol 4-phosphate + NADP+ <=> 1-Deoxy-D-xylulose 5-phosphate + NADPH + H+ (R05688, EC 1.1.1.267). Catalysed by 1-deoxy-D-xylulose-5-phosphate reductoisomerase: Bacsa_1464.
3. 2-C-Methyl-D-erythritol 4-phosphate <=> 4-(Cytidine 5'-diphospho)-2-C-methyl-D-erythritol. 2-C-Methyl-D-erythritol 4-phosphate + CTP <=> 4-(Cytidine 5'-diphospho)-2-C-methyl-D-erythritol + Diphosphate (R05633, EC 2.7.7.60). Catalysed by 2-C-methyl-D-erythritol 4-phosphate cytidylyltransferase: Bacsa_2794.
4. 4-(Cytidine 5'-diphospho)-2-C-methyl-D-erythritol <=> 2-Phospho-4-(cytidine 5'-diphospho)-2-C-methyl-D-erythritol. 4-(Cytidine 5'-diphospho)-2-C-methyl-D-erythritol + ATP <=> 2-Phospho-4-(cytidine 5'-diphospho)-2-C-methyl-D-erythritol + ADP (R05634, EC 2.7.1.148). Catalysed by 4-diphosphocytidyl-2-C-methyl-D-erythritol kinase: Bacsa_0894.
5. 2-Phospho-4-(cytidine 5'-diphospho)-2-C-methyl-D-erythritol <=> 2-C-Methyl-D-erythritol 2,4-cyclodiphosphate. 2-Phospho-4-(cytidine 5'-diphospho)-2-C-methyl-D-erythritol <=> 2-C-Methyl-D-erythritol 2,4-cyclodiphosphate + CMP (R05637, EC 4.6.1.12). Catalysed by 2-C-methyl-D-erythritol 2,4-cyclodiphosphate synthase: Bacsa_1867.
6. 2-C-Methyl-D-erythritol 2,4-cyclodiphosphate <=> 1-Hydroxy-2-methyl-2-butenyl 4-diphosphate. 2-C-Methyl-D-erythritol 2,4-cyclodiphosphate + 2 Reduced ferredoxin <=> 1-Hydroxy-2-methyl-2-butenyl 4-diphosphate + H2O + 2 Oxidized ferredoxin (R08689, EC 1.17.7.1). Catalysed by (E)-4-hydroxy-3-methylbut-2-enyl-diphosphate synthase: Bacsa_1981. Alternatively: 1-Hydroxy-2-methyl-2-butenyl 4-diphosphate + H2O + Oxidized flavodoxin <=> 2-C-Methyl-D-erythritol 2,4-cyclodiphosphate + Reduced flavodoxin (R10859, EC 1.17.7.3). Catalysed by (E)-4-hydroxy-3-methylbut-2-enyl-diphosphate synthase: Bacsa_1981.
7. 1-Hydroxy-2-methyl-2-butenyl 4-diphosphate <=> Isopentenyl diphosphate. 1-Hydroxy-2-methyl-2-butenyl 4-diphosphate + 2 Reduced ferredoxin + 2 H+ <=> Isopentenyl diphosphate + 2 Oxidized ferredoxin + H2O (R05884, EC 1.17.7.4). Catalysed by 4-hydroxy-3-methylbut-2-en-1-yl diphosphate reductase: Bacsa_3340.
8. Isopentenyl diphosphate <=> Dimethylallyl diphosphate. Reaction R01123. No gene is listed for this step.

Reaction sequence 45 (genes listed for only part of it):
1. UDP-N-acetyl-alpha-D-glucosamine <=> UDP-3-O-(3-hydroxytetradecanoyl)-N-acetylglucosamine. (3R)-3-Hydroxytetradecanoyl-[acyl-carrier protein] + UDP-N-acetyl-alpha-D-glucosamine <=> Acyl-carrier protein + UDP-3-O-(3-hydroxytetradecanoyl)-N-acetylglucosamine (R04567, EC 2.3.1.129). Catalysed by UDP-N-acetylglucosamine acyltransferase: Bacsa_3385.
2. UDP-3-O-(3-hydroxytetradecanoyl)-N-acetylglucosamine <=> UDP-3-O-(3-hydroxytetradecanoyl)-D-glucosamine. UDP-3-O-(3-hydroxytetradecanoyl)-N-acetylglucosamine + H2O <=> UDP-3-O-(3-hydroxytetradecanoyl)-D-glucosamine + Acetate (R04587, EC 3.5.1.108). Catalysed by UDP-3-O-[3-hydroxymyristoyl] N-acetylglucosamine deacetylase / 3-hydroxyacyl-[acyl-carrier-protein] dehydratase: Bacsa_3386.
3. UDP-3-O-(3-hydroxytetradecanoyl)-D-glucosamine <=> UDP-2,3-bis(3-hydroxytetradecanoyl)glucosamine. UDP-3-O-(3-hydroxytetradecanoyl)-D-glucosamine + (3R)-3-Hydroxytetradecanoyl-[acyl-carrier protein] <=> UDP-2,3-bis(3-hydroxytetradecanoyl)glucosamine + Acyl-carrier protein (R04550, EC 2.3.1.191). Catalysed by UDP-3-O-[3-hydroxymyristoyl] glucosamine N-acyltransferase: Bacsa_3387.
4. UDP-2,3-bis(3-hydroxytetradecanoyl)glucosamine <=> Lipid X. UDP-2,3-bis(3-hydroxytetradecanoyl)glucosamine + H2O <=> UMP + Lipid X (R04549, EC 3.6.1.54). Catalysed by UDP-2,3-diacylglucosamine hydrolase: Bacsa_1751.
5. UDP-2,3-bis(3-hydroxytetradecanoyl)glucosamine + Lipid X <=> Lipid A disaccharide. UDP-2,3-bis(3-hydroxytetradecanoyl)glucosamine + Lipid X <=> UDP + Lipid A disaccharide (R04606, EC 2.4.1.182). Catalysed by lipid-A-disaccharide synthase: Bacsa_1490.
6. Lipid A disaccharide <=> 2,3,2'3'-Tetrakis(3-hydroxytetradecanoyl)-D-glucosaminyl-1,6-beta-D-glucosamine 1,4'-bisphosphate. ATP + Lipid A disaccharide <=> ADP + 2,3,2'3'-Tetrakis(3-hydroxytetradecanoyl)-D-glucosaminyl-1,6-beta-D-glucosamine 1,4'-bisphosphate (R04657, EC 2.7.1.130). Catalysed by tetraacyldisaccharide 4'-kinase: Bacsa_2584.
7. 2,3,2'3'-Tetrakis(3-hydroxytetradecanoyl)-D-glucosaminyl-1,6-beta-D-glucosamine 1,4'-bisphosphate <=> 3-Deoxy-D-manno-octulosonyl-lipid IV(A). Reaction R04658. No gene is listed for this step.
8. 3-Deoxy-D-manno-octulosonyl-lipid IV(A) <=> KDO2-lipid IVA. Reaction R05074. No gene is listed for this step.
9. KDO2-lipid IVA <=> Lauroyl-KDO2-lipid IV(A). Dodecanoyl-[acyl-carrier protein] + KDO2-lipid IVA <=> Lauroyl-KDO2-lipid IV(A) + Acyl-carrier protein (R05146, EC 2.3.1.241). Catalysed by Kdo2-lipid IVA lauroyltransferase/acyltransferase: Bacsa_2190.
10. Lauroyl-KDO2-lipid IV(A) <=> KDO2-lipid A. Reaction R05075. No gene is listed for this step.

Reaction sequence 46 (genes listed for only part of it):
1. Chorismate <=> Isochorismate (R01717, EC 5.4.4.2). Catalysed by isochorismate synthase: Bacsa_2917.
2. Isochorismate <=> 2-Succinyl-5-enolpyruvyl-6-hydroxy-3-cyclohexene-1-carboxylate. Isochorismate + 2-Oxoglutarate <=> 2-Succinyl-5-enolpyruvyl-6-hydroxy-3-cyclohexene-1-carboxylate + CO2 (R08165, EC 2.2.1.9). Catalysed by 2-succinyl-5-enolpyruvyl-6-hydroxy-3-cyclohexene-1-carboxylate synthase: Bacsa_0280, Bacsa_2916, Bacsa_3458.
3. 2-Succinyl-5-enolpyruvyl-6-hydroxy-3-cyclohexene-1-carboxylate <=> (1R,6R)-6-Hydroxy-2-succinylcyclohexa-2,4-diene-1-carboxylate. Reaction R08166. No gene is listed for this step.
4. (1R,6R)-6-Hydroxy-2-succinylcyclohexa-2,4-diene-1-carboxylate <=> 2-Succinylbenzoate. 2-Succinylbenzoate + H2O <=> (1R,6R)-6-Hydroxy-2-succinylcyclohexa-2,4-diene-1-carboxylate (R04031, EC 4.2.1.113). Catalysed by o-succinylbenzoate synthase: Bacsa_2914.
5. 2-Succinylbenzoate <=> 2-Succinylbenzoyl-CoA. ATP + 2-Succinylbenzoate + CoA <=> AMP + Diphosphate + 2-Succinylbenzoyl-CoA (R04030, EC 6.2.1.26). Catalysed by o-succinylbenzoate---CoA ligase: Bacsa_2913.
6. 2-Succinylbenzoyl-CoA <=> 1,4-Dihydroxy-2-naphthoyl-CoA. 2-Succinylbenzoyl-CoA <=> 1,4-Dihydroxy-2-naphthoyl-CoA + H2O (R07263, EC 4.1.3.36). Catalysed by naphthoate synthase: Bacsa_2915.
7. 1,4-Dihydroxy-2-naphthoyl-CoA <=> 1,4-Dihydroxy-2-naphthoate. Reaction R07262. No gene is listed for this step.
8. 1,4-Dihydroxy-2-naphthoate + all-trans-Polyprenyl diphosphate <=> Demethylmenaquinol. all-trans-Polyprenyl diphosphate + 1,4-Dihydroxy-2-naphthoate <=> Demethylmenaquinol + Diphosphate + CO2 (R10757, EC 2.5.1.74). Catalysed by 1,4-dihydroxy-2-naphthoate polyprenyltransferase: Bacsa_1866.
9. Demethylmenaquinol <=> Menaquinol. Demethylmenaquinol + S-Adenosyl-L-methionine <=> Menaquinol + S-Adenosyl-L-homocysteine (R09736, EC 2.1.1.163). Catalysed by demethylmenaquinone methyltransferase / 2-methoxy-6-polyprenyl-1,4-benzoquinol methylase: Bacsa_0143.

Reaction sequence 47 (genes listed for only part of it):
1. L-Aspartate <=> 4-Phospho-L-aspartate. Reaction R00480 (Bacsa_0945, Bacsa_1380), as in step 1 of reaction sequence 8.
2. 4-Phospho-L-aspartate <=> L-Aspartate 4-semialdehyde. Reaction R02291 (Bacsa_3331), as in step 2 of reaction sequence 8.
3. L-Aspartate 4-semialdehyde <=> L-Homoserine. L-Homoserine + NAD+ <=> L-Aspartate 4-semialdehyde + NADH + H+ (R01773, EC 1.1.1.3). Catalysed by bifunctional aspartokinase / homoserine dehydrogenase 1: Bacsa_1380. Alternatively: L-Homoserine + NADP+ <=> L-Aspartate 4-semialdehyde + NADPH + H+ (R01775, EC 1.1.1.3). Catalysed by bifunctional aspartokinase / homoserine dehydrogenase 1: Bacsa_1380.
4. L-Homoserine <=> O-Succinyl-L-homoserine. Succinyl-CoA + L-Homoserine <=> CoA + O-Succinyl-L-homoserine (R01777, EC 2.3.1.46). Catalysed by homoserine O-succinyltransferase/O-acetyltransferase: Bacsa_1312.
5. O-Succinyl-L-homoserine <=> L-Cystathionine. Reaction R03260. No gene is listed for this step.
6. From the product of step 3: L-Homoserine <=> O-Phospho-L-homoserine. Reaction R01771. No gene is listed for this step.
7. O-Phospho-L-homoserine <=> L-Cystathionine. Reaction R13363. No gene is listed for this step.
8. L-Cystathionine <=> L-Homocysteine. L-Cystathionine + H2O <=> L-Homocysteine + Ammonia + Pyruvate (R01286, EC 4.4.1.13). Catalysed by cysteine-S-conjugate beta-lyase: Bacsa_2923.
9. L-Homocysteine <=> L-Methionine. 5-Methyltetrahydrofolate + L-Homocysteine <=> Tetrahydrofolate + L-Methionine (R00946, EC 2.1.1.13). Catalysed by 5-methyltetrahydrofolate--homocysteine methyltransferase: Bacsa_0021.

Reaction sequence 48 (genes listed for only part of it):
1. Sulfur-carrier protein <=> Adenylyl-[sulfur-carrier protein]. Reaction R07459. No gene is listed for this step.
2. Adenylyl-[sulfur-carrier protein] <=> Thiocarboxy-[sulfur-carrier protein]. Reaction R07461. No gene is listed for this step.
3. New starting compound: L-Tyrosine <=> Iminoglycine. L-Tyrosine + S-Adenosyl-L-methionine + Reduced acceptor <=> Iminoglycine + 4-Cresol + 5'-Deoxyadenosine + L-Methionine + Acceptor (R10246, EC 4.1.99.19). Catalysed by 2-iminoacetate synthase: Bacsa_3607.
4. 1-Deoxy-D-xylulose 5-phosphate + Iminoglycine + Thiocarboxy-[sulfur-carrier protein] <=> 2-[(2R,5Z)-2-Carboxy-4-methylthiazol-5(2H)-ylidene]ethyl phosphate. 1-Deoxy-D-xylulose 5-phosphate + Iminoglycine + Thiocarboxy-[sulfur-carrier protein] <=> 2-[(2R,5Z)-2-Carboxy-4-methylthiazol-5(2H)-ylidene]ethyl phosphate + Sulfur-carrier protein + 2 H2O (R10247, EC 2.8.1.10). Catalysed by thiazole synthase: Bacsa_3610.
5. 2-[(2R,5Z)-2-Carboxy-4-methylthiazol-5(2H)-ylidene]ethyl phosphate <=> 2-(2-Carboxy-4-methylthiazol-5-yl)ethyl phosphate. Reaction R09977. No gene is listed for this step.
6. New starting compound: Aminoimidazole ribotide <=> 4-Amino-2-methyl-5-(phosphooxymethyl)pyrimidine. Aminoimidazole ribotide + S-Adenosyl-L-methionine <=> 4-Amino-2-methyl-5-(phosphooxymethyl)pyrimidine + 5'-Deoxyadenosine + L-Methionine + Formate + CO (R03472, EC 4.1.99.17). Catalysed by phosphomethylpyrimidine synthase: Bacsa_3609.
7. 4-Amino-2-methyl-5-(phosphooxymethyl)pyrimidine <=> 4-Amino-5-hydroxymethyl-2-methylpyrimidine diphosphate. ATP + 4-Amino-2-methyl-5-(phosphooxymethyl)pyrimidine <=> ADP + 4-Amino-5-hydroxymethyl-2-methylpyrimidine diphosphate (R04509, EC 2.7.4.7). Catalysed by hydroxymethylpyrimidine/phosphomethylpyrimidine kinase: Bacsa_2992.
8. 4-Amino-5-hydroxymethyl-2-methylpyrimidine diphosphate + 2-(2-Carboxy-4-methylthiazol-5-yl)ethyl phosphate <=> Thiamin monophosphate. 4-Amino-5-hydroxymethyl-2-methylpyrimidine diphosphate + 2-(2-Carboxy-4-methylthiazol-5-yl)ethyl phosphate <=> Thiamin monophosphate + Diphosphate + CO2 (R10712, EC 2.5.1.3). Catalysed by thiamine-phosphate pyrophosphorylase: Bacsa_3605, Bacsa_3611.
9. Thiamin monophosphate <=> Thiamin diphosphate. ATP + Thiamin monophosphate <=> ADP + Thiamin diphosphate (R00617, EC 2.7.4.16). Catalysed by thiamine-monophosphate kinase: Bacsa_2586.

Reaction sequence 49 (genes listed for only part of it):
1. L-Glutamate <=> N-Acetyl-L-glutamate. Reaction R00259. No gene is listed for this step.
2. N-Acetyl-L-glutamate <=> N-Acetyl-L-glutamate 5-phosphate. ATP + N-Acetyl-L-glutamate <=> ADP + N-Acetyl-L-glutamate 5-phosphate (R02649, EC 2.7.2.8). Catalysed by acetylglutamate kinase: Bacsa_3036.
3. N-Acetyl-L-glutamate 5-phosphate <=> N-Acetyl-L-glutamate 5-semialdehyde. N-Acetyl-L-glutamate 5-semialdehyde + Orthophosphate + NADP+ <=> N-Acetyl-L-glutamate 5-phosphate + NADPH + H+ (R03443, EC 1.2.1.38). Catalysed by N-acetyl-gamma-glutamyl-phosphate reductase: Bacsa_2847.
4. N-Acetyl-L-glutamate 5-semialdehyde <=> N-Acetylornithine. N-Acetylornithine + 2-Oxoglutarate <=> N-Acetyl-L-glutamate 5-semialdehyde + L-Glutamate (R02283, EC 2.6.1.11). Catalysed by acetylornithine/N-succinyldiaminopimelate aminotransferase: Bacsa_2849.
5. N-Acetylornithine + Carbamoyl phosphate <=> N-Acetyl-L-citrulline. Reaction R07245. No gene is listed for this step.
6. N-Acetyl-L-citrulline <=> L-Citrulline. N-Acetyl-L-citrulline + H2O <=> Acetate + L-Citrulline (R09107, EC 3.5.1.16). Catalysed by acetylornithine deacetylase: Bacsa_2053.
7. L-Citrulline + L-Aspartate <=> N-(L-Arginino)succinate. ATP + L-Citrulline + L-Aspartate <=> AMP + Diphosphate + N-(L-Arginino)succinate (R01954, EC 6.3.4.5). Catalysed by argininosuccinate synthase: Bacsa_2845.
8. N-(L-Arginino)succinate <=> L-Arginine + Fumarate. N-(L-Arginino)succinate <=> Fumarate + L-Arginine (R01086, EC 4.3.2.1). Catalysed by argininosuccinate lyase: Bacsa_2078.

Reaction sequence 50 (genes listed for only part of it):
1. Phosphoenolpyruvate + D-Erythrose 4-phosphate <=> 2-Dehydro-3-deoxy-D-arabino-heptonate 7-phosphate. Reaction R01826. No gene is listed for this step.
2. 2-Dehydro-3-deoxy-D-arabino-heptonate 7-phosphate <=> 3-Dehydroquinate. 2-Dehydro-3-deoxy-D-arabino-heptonate 7-phosphate <=> 3-Dehydroquinate + Orthophosphate (R03083, EC 4.2.3.4). Catalysed by 3-dehydroquinate synthase: Bacsa_1812.
3. 3-Dehydroquinate <=> 3-Dehydroshikimate. 3-Dehydroquinate <=> 3-Dehydroshikimate + H2O (R03084, EC 4.2.1.10). Catalysed by 3-dehydroquinate dehydratase II: Bacsa_2451.
4. 3-Dehydroshikimate <=> Shikimate. Reaction R02413. No gene is listed for this step.
5. Shikimate <=> Shikimate 3-phosphate. ATP + Shikimate <=> ADP + Shikimate 3-phosphate (R02412, EC 2.7.1.71). Catalysed by shikimate kinase: Bacsa_3033.
6. Shikimate 3-phosphate <=> 5-O-(1-Carboxyvinyl)-3-phosphoshikimate. Phosphoenolpyruvate + Shikimate 3-phosphate <=> Orthophosphate + 5-O-(1-Carboxyvinyl)-3-phosphoshikimate (R03460, EC 2.5.1.19). Catalysed by 3-phosphoshikimate 1-carboxyvinyltransferase: Bacsa_3365.
7. 5-O-(1-Carboxyvinyl)-3-phosphoshikimate <=> Chorismate. 5-O-(1-Carboxyvinyl)-3-phosphoshikimate <=> Chorismate + Orthophosphate (R01714, EC 4.2.3.5). Catalysed by chorismate synthase: Bacsa_0138.

Reaction sequence 51 (genes listed for only part of it):
1. UDP <=> dUDP. Reaction R02018 (Bacsa_0104), as in step 7 of reaction sequence 43.
2. dUDP <=> dUTP. Reaction R02331 (Bacsa_0793), as in step 8 of reaction sequence 43.
3. dUTP <=> dUMP. dUTP + H2O <=> dUMP + Diphosphate (R02100, EC 3.6.1.23). Catalysed by dUTP diphosphatase: Bacsa_1919.
4. dUMP <=> dTMP. dUMP + 5,10-Methylenetetrahydrofolate <=> Dihydrofolate + dTMP (R02101, EC 2.1.1.45). Catalysed by thymidylate synthase: Bacsa_1184, Bacsa_1258.
5. dTMP <=> dTDP. Reaction R02094. No gene is listed for this step.
6. dTDP <=> dTTP. ATP + dTDP <=> ADP + dTTP (R02093, EC 2.7.4.6). Catalysed by nucleoside-diphosphate kinase: Bacsa_0793.

Reaction sequence 52 (genes listed for only part of it):
1. Oxaloacetate + Propanoyl-CoA <=> 2-Methylcitrate. 2-Methylcitrate + CoA <=> Propanoyl-CoA + Oxaloacetate + H2O (R00931, EC 2.3.3.5). Catalysed by 2-methylcitrate synthase: Bacsa_0107.
2. 2-Methylcitrate <=> 2-Methyl-trans-aconitate. Reaction R11263. No gene is listed for this step.
3. 2-Methyl-trans-aconitate <=> (Z)-But-2-ene-1,2,3-tricarboxylate. Reaction R11264. No gene is listed for this step.
4. (Z)-But-2-ene-1,2,3-tricarboxylate <=> (2S,3R)-3-Hydroxybutane-1,2,3-tricarboxylate. (2S,3R)-3-Hydroxybutane-1,2,3-tricarboxylate <=> (Z)-But-2-ene-1,2,3-tricarboxylate + H2O (R04425, EC 4.2.1.99). Catalysed by aconitate hydratase A / 2-methylisocitrate dehydratase: Bacsa_0109.
5. (2S,3R)-3-Hydroxybutane-1,2,3-tricarboxylate <=> Succinate. Reaction R00409. No gene is listed for this step.
6. Succinate <=> Fumarate. Reaction R02164 (Bacsa_2107, Bacsa_2106, Bacsa_2108), as in step 8 of reaction sequence 40.
7. Fumarate <=> (S)-Malate. Reaction R01082 (Bacsa_2874), as in step 9 of reaction sequence 40.
8. (S)-Malate <=> Oxaloacetate. Reaction R00342 (Bacsa_2823), as in step 10 of reaction sequence 40.

Reaction sequence 53:
1. D-Glucuronate <=> D-Fructuronate (R01482, EC 5.3.1.12). Catalysed by glucuronate isomerase: Bacsa_0709.

This pathway is Metabolic pathways - Phocaeicola salanitronis.
KEGG pathway bsa01100
